androstenedione degradation in an organism or community that the file does not name
Subsystem of GCA_001077535.2 (dienerlab/2026_strain_course), a genome-scale metabolic model of an organism or community that the file does not name. It holds 38 reactions and 3 genes.

reaction | equation | compartment | EC | gene rule | PMID
Succinyl-CoA:acetyl-CoA C-acyltransferase | CoA + 3-Oxoadipyl-CoA → Acetyl-CoA + Succinyl-CoA | cytosol | 2.3.1.16, 2.3.1.9 | CP011968_1_1028 or CP011968_1_2636 | -
acetyl-CoA:propanoyl-CoA 2-C-acetyltransferase | Acetyl-CoA + Propionyl-CoA ⇌ CoA + 2-Methylacetoacetyl-CoA | cytosol | 2.3.1.16, 2.3.1.9 | CP011968_1_1028 or CP011968_1_2636 | -
butanoyl-CoA:acetyl-CoA C-butanoyltransferase | Acetyl-CoA + Butyryl-CoA ⇌ CoA + 3-Oxohexanoyl-CoA | cytosol | 2.3.1.16, 2.3.1.9 | CP011968_1_1028 or CP011968_1_2636 | -
(S)-Hydroxyhexanoyl-CoA:NAD+ oxidoreductase | NAD + (S)-Hydroxyhexanoyl-CoA ⇌ H+ + NADH + 3-Oxohexanoyl-CoA | cytosol | 1.1.1.35 | CP011968_1_1027 | -
Octanoyl-CoA:acetyl-CoA C-acyltransferase | Acetyl-CoA + Octanoyl-CoA ⇌ CoA + 3-Oxodecanoyl-CoA | cytosol | 2.3.1.16, 2.3.1.9 | CP011968_1_1028 or CP011968_1_2636 | -
(S)-Hydroxydecanoyl-CoA:NAD+ oxidoreductase | NAD + (S)-Hydroxydecanoyl-CoA ⇌ H+ + NADH + 3-Oxodecanoyl-CoA | cytosol | 1.1.1.35 | CP011968_1_1027 | -
myristoyl-CoA:acetylCoA C-myristoyltransferase | Acetyl-CoA + Myristoyl-CoA ⇌ CoA + 3-Oxopalmitoyl-CoA | cytosol | 2.3.1.16, 2.3.1.9 | CP011968_1_1028 or CP011968_1_2636 | -
(S)-3-Hydroxyhexadecanoyl-CoA:NAD+ oxidoreductase | NAD + (S)-3-Hydroxyhexadecanoyl-CoA ⇌ H+ + NADH + 3-Oxopalmitoyl-CoA | cytosol | 1.1.1.35 | CP011968_1_1027 | -
Decanoyl-CoA:acetyl-CoA C-acyltransferase | Acetyl-CoA + Decanoyl-CoA ⇌ CoA + 3-Oxododecanoyl-CoA | cytosol | 2.3.1.16, 2.3.1.9 | CP011968_1_1028 or CP011968_1_2636 | -
(S)-3-Hydroxydodecanoyl-CoA:NAD+ oxidoreductase | NAD + (S)-3-Hydroxydodecanoyl-CoA ⇌ H+ + NADH + 3-Oxododecanoyl-CoA | cytosol | 1.1.1.35 | CP011968_1_1027 | -
Hexanoyl-CoA:acetyl-CoA C-acyltransferase | Acetyl-CoA + Hexanoyl-CoA ⇌ CoA + 3-Oxooctanoyl-CoA | cytosol | 2.3.1.16, 2.3.1.9 | CP011968_1_1028 or CP011968_1_2636 | -
(S)-Hydroxyoctanoyl-CoA:NAD+ oxidoreductase | NAD + (S)-Hydroxyoctanoyl-CoA ⇌ H+ + NADH + 3-Oxooctanoyl-CoA | cytosol | 1.1.1.35 | CP011968_1_1027 | -
rxn03796 | CoA + Benzoyl acetyl-CoA ⇌ H+ + Acetyl-CoA + Benzoyl-CoA | cytosol | 2.3.1.16, 2.3.1.9 | CP011968_1_1028 or CP011968_1_2636 | -
Acyl-CoA:acetyl-CoA C-acyltransferase | Acetyl-CoA + Acyl-CoA ⇌ CoA + 3-Oxoacyl-CoA | cytosol | 2.3.1.16, 2.3.1.9 | CP011968_1_1028 or CP011968_1_2636 | -
(3S)-3-Hydroxyacyl-CoA:NAD+ oxidoreductase | NAD + (S)-3-Hydroxyacyl-CoA ⇌ H+ + NADH + 3-Oxoacyl-CoA | cytosol | 1.1.1.35 | CP011968_1_1027 | -
Lauroyl-CoA:acetyl-CoA C-acyltransferase | Acetyl-CoA + Lauroyl-CoA ⇌ CoA + 3-Oxotetradecanoyl-CoA | cytosol | 2.3.1.16, 2.3.1.9 | CP011968_1_1028 or CP011968_1_2636 | -
(S)-3-Hydroxytetradecanoyl-CoA:NAD+ oxidoreductase | H+ + NADH + 3-Oxotetradecanoyl-CoA → NAD + (S)-3-Hydroxytetradecanoyl-CoA | cytosol | 1.1.1.35 | CP011968_1_1027 | -
rxn07681 | Acetyl-CoA + OPC6-CoA ⇌ CoA + 3-Oxo-OPC8-CoA | cytosol | 2.3.1.16, 2.3.1.9 | CP011968_1_1028 or CP011968_1_2636 | -
rxn07680 | NAD + 3-Hydroxy-OPC8-CoA ⇌ H+ + NADH + 3-Oxo-OPC8-CoA | cytosol | 1.1.1.35 | CP011968_1_1027 | -
rxn07685 | Acetyl-CoA + OPC4-CoA ⇌ CoA + 3-Oxo-OPC6-CoA | cytosol | 2.3.1.16, 2.3.1.9 | CP011968_1_1028 or CP011968_1_2636 | -
rxn07684 | NAD + 3-Hydroxy-OPC6-CoA ⇌ H+ + NADH + 3-Oxo-OPC6-CoA | cytosol | 1.1.1.35 | CP011968_1_1027 | -
rxn07689 | Acetyl-CoA + (+)-7-Isojasmonic acid CoA ⇌ CoA + 3-Oxo-OPC4-CoA | cytosol | 2.3.1.16, 2.3.1.9 | CP011968_1_1028 or CP011968_1_2636 | -
rxn07688 | NAD + 3-Hydroxy-OPC4-CoA ⇌ H+ + NADH + 3-Oxo-OPC4-CoA | cytosol | 1.1.1.35 | CP011968_1_1027 | -
rxn07727 | Acetyl-CoA + (4Z,7Z,10Z,13Z,16Z,19Z)-Docosahexaenoyl-CoA ⇌ CoA + (6Z,9Z,12Z,15Z,18Z,21Z)-3-Oxotetracosahexa-6,9,12,15,18,21-enoyl-CoA | cytosol | 2.3.1.16, 2.3.1.9 | CP011968_1_1028 or CP011968_1_2636 | -
rxn07743 | Acetyl-CoA + (4Z,7Z,10Z,13Z,16Z)-Docosapentaenoyl-CoA ⇌ CoA + (6Z,9Z,12Z,15Z,18Z)-3-Oxotetracosapenta-6,9,12,15,18-enoyl-CoA | cytosol | 2.3.1.16, 2.3.1.9 | CP011968_1_1028 or CP011968_1_2636 | -
7-methyl-3-oxo-6-octenoyl-CoA:acetyl-CoA C-acyltransferase | CoA + 7-Methyl-3-oxo-6-octenoyl-CoA ⇌ Acetyl-CoA + 5-Methylhex-4-enoyl-CoA | cytosol | 2.3.1.16, 2.3.1.9 | CP011968_1_1028 or CP011968_1_2636 | -
3-methylcrotonyl-CoA:acetyl-CoA C-acyltransferase | CoA + 5-Methyl-3-oxo-4-hexenoyl-CoA ⇌ H+ + Acetyl-CoA + Dimethylacryloyl-CoA | cytosol | 2.3.1.16, 2.3.1.9 | CP011968_1_1028 or CP011968_1_2636 | -
(S)-3-Hydroxybutanoyl-CoA:NAD+ oxidoreductase | NAD + (S)-3-Hydroxybutyryl-CoA ⇌ H+ + NADH + Acetoacetyl-CoA | cytosol | 1.1.1.35 | CP011968_1_1027 | -
3alpha,7alpha,24-trihydroxy-5beta-cholestanoyl-CoA:NAD+ oxidoreductase | NAD + 3alpha,7alpha,24-Trihydroxy-5beta-cholestanoyl-CoA ⇌ H+ + NADH + 3alpha,7alpha-Dihydroxy-5beta-24-oxocholestanoyl-CoA | cytosol | 1.1.1.35 | CP011968_1_1027 | -
acetyl-CoA C-acyltransferase, putative / 3-ketoacyl-CoA thiolase, putative | CoA + 3alpha,7alpha-Dihydroxy-5beta-24-oxocholestanoyl-CoA → Propionyl-CoA + Chenodeoxyglycocholoyl-CoA | cytosol | 2.3.1.16, 2.3.1.9 | CP011968_1_1028 or CP011968_1_2636 | -
3alpha,7alpha,12alpha,24-tetrahydroxy-5beta-cholestanoyl-CoA:NAD+ oxidoreductase | NAD + 3alpha,7alpha,12alpha,24-Tetrahydroxy-5beta-cholestanoyl-CoA ⇌ H+ + NADH + 3alpha,7alpha,12alpha-Trihydroxy-5beta-24-oxocholestanoyl-CoA | cytosol | 1.1.1.35 | CP011968_1_1027 | -
3alpha,7alpha,12alpha,24-tetrahydroxy-5beta-cholestanoyl-CoA:NAD+ oxidoreductase | NAD + (24R,25R)-3alpha,7alpha,12alpha,24-Tetrahydroxy-5beta-cholestan-26- oyl-CoA ⇌ H+ + NADH + 3alpha,7alpha,12alpha-Trihydroxy-5beta-24-oxocholestanoyl-CoA | cytosol | 1.1.1.35 | CP011968_1_1027 | -
(3S)-3-Hydroxyacyl-CoA:NAD+ oxidoreductase | NAD + (Hydroxymethylphenyl)succinyl-CoA ⇌ H+ + NADH + Benzoylsuccinyl-CoA | cytosol | 1.1.1.35 | CP011968_1_1027 | -
(S)-3-hydroxyacyl-CoA:NAD+ oxidoreductase | H+ + NADH + 3-Oxoadipyl-CoA → NAD + (3S)-3-Hydroxyadipyl-CoA | cytosol | 1.1.1.157 | CP011968_1_1027 | -
3-hydroxy-5-methylhex-4-enoyl-CoA:NAD+ oxidoreductase | NAD + 3-Hydroxy-5-methylhex-4-enoyl-CoA ⇌ H+ + NADH + 5-Methyl-3-oxo-4-hexenoyl-CoA | cytosol | 1.1.1.35 | CP011968_1_1027 | -
3-hydroxyacyl-CoA dehydrogenase (3-oxooctadecanoyl-CoA) | NAD + (S)-3-Hydroxyoctadecanoyl-CoA → H+ + NADH + 3-Oxostearoyl-CoA | cytosol | 1.1.1.35 | CP011968_1_1027 | -
3-ketoacyl-CoA thiolase | CoA + 3-Oxostearoyl-CoA → H+ + Acetyl-CoA + Palmitoyl-CoA | cytosol | 2.3.1.16, 2.3.1.9 | CP011968_1_1028 or CP011968_1_2636 | -
3-Hydroxy-2-methylpropanoate:NAD+ oxidoreductase | NAD + (2R)-3-hydroxy-2-methylpropanoate ⇌ H+ + NADH + (2S)-2-methyl-3-oxopropanoate | cytosol | 1.1.1.35 | CP011968_1_1027 | -

Genes: CP011968_1_1028, CP011968_1_2636, CP011968_1_1027